AGORA2 Escherichia coli NE037: Methane metabolism
Organism: Escherichia coli NE037
5 reactions and 6 genes.

reaction | equation | compartment | EC | gene rule | PMID
6P3HXI: 6-phospho-3-hexuloisomerase | D-arabino-6-Phospho-hex-3-ulose ⇌ D-Fructose 6-phosphate | cytosol | 5.3.1.27 | BE98_RS25460 or WP_001149589.1 | -
FALDGAT: alpha,beta-Dihydroxyethyl-TPP:formaldehyde glycolaldehydetransferase | alpha,beta-Dihydroxyethyl-ThDP + formaldehyde ⇌ glycerone + H+ + Thiamine diphosphate | cytosol | - | WP_000006821.1 | -
X5PGAT: D-Xylulose-5-phosphate:formaldehyde glycolaldehydetransferase | formaldehyde + D-xylulose 5-phosphate(2-) ⇌ glycerone + Glyceraldehyde 3-phosphate | cytosol | - | WP_000006821.1 | -
FALDH2: formaldehyde dehydrogenase | hydroxymethylglutathione + NAD+ ⇌ S-formylglutathionate(1-) + H+ + NADH | cytosol | 1.1.1, 1.1.1.284 | BE98_RS03815 or WP_000842102.1 | -
SHMGTyOX: S-(hydroxymethyl)glutathione:NADP+ oxidoreductase | S-(hydroxymethyl)glutathione(1-) + NADP+ ⇌ S-formylglutathionate(1-) + H+ + NADPH | cytosol | 1.1.1.284 | WP_000646142.1 or (WP_000842102.1 or BE98_RS03815) | -